Beta-alanine metabolism in Blautia nov ERR2230136
Subsystem of AGORA2 Blautia nov ERR2230136, a genome-scale metabolic model of Blautia nov ERR2230136, version 2.01. It holds 3 reactions and 1 gene.

1. Aminobutyraldehyde Dehydrogenase (ABUTD), EC 1.2.1.-, 1.2.1.19, 1.2.1.3
   4-Aminobutanal + H2O + NAD+ => 4-Aminobutanoate + 2 H+ + NADH  (cytosol)
   Genes: ERR2230136.contigs.RAST.CDS.2836
   Rhea 19108; KEGG R02549; MetaNetX MNXR95191

2. 4-Aminobutyraldehyde:nad[c]+ oxidoreductase (ABUTR), EC 1.2.1.3
   4-Aminobutanal + H2O + NADP+ <=> 4-Aminobutanoate + 2 H+ + NADPH  (cytosol)
   Genes: ERR2230136.contigs.RAST.CDS.2836
   MetaNetX MNXR14923

3. Beta-Aminopropion Aldehyde:NAD+ Oxidoreductase (BAMPPALDOX)
   beta-Aminopropion aldehyde + H2O + NAD+ => beta-alanine + 2 H+ + NADH  (cytosol)
   Genes: ERR2230136.contigs.RAST.CDS.2836
   MetaNetX MNXR95891